Nitrogen metabolism in Culturomica massiliensis Marseille P2698
Subsystem of EMBL GEMs Culturomica massiliensis Marseille P2698, a genome-scale metabolic model of Culturomica massiliensis Marseille P2698. It holds 5 reactions and 5 genes.
The model file names no subsystems; reactions are grouped by the subsystem or pathway that their identifiers have in BiGG, VMH, KEGG or MetaCyc, so a group may be only a fragment of its pathway.

reaction | equation | compartment | EC | gene rule | PMID
ALLTN: Allantoinase | Allantoin + H2O => Allantoate + H+ | cytosol | 3.5.2.5 | WP_068690797.1 | -
CBMKr: Carbamate kinase | ATP + CO2 + Ammonium <=> ADP + Carbamoyl phosphate + 2 H+ | cytosol | 2.7.2.2 | WP_021988301.1 | -
GLYCL_2: GLYCL 2 | CO2 + 5,10-Methylenetetrahydrofolate + Nicotinamide adenine dinucleotide - reduced + Ammonium => Glycine + Nicotinamide adenine dinucleotide + 5,6,7,8-Tetrahydrofolate | cytosol | 2.1.2.10 | WP_021988304.1 | -
NORRDX: Nitric oxide reductase (rubredoxin) | 2 H+ + 2 Nitric oxide + 2 Rubredoxin reduced => H2O + Nitrous oxide + 2 Rubredoxin oxidized | cytosol | - | WP_021988322.1 and WP_068688229.1 | -
UGLYCH: Ureidoglycolate hydrolase | 2 H+ + H2O + (-)-Ureidoglycolate => CO2 + Glyoxylate + 2 Ammonium | cytosol | 3.5.3.19 | - | -

Genes: WP_068690797.1, WP_021988301.1, WP_021988304.1, WP_021988322.1, WP_068688229.1